PWY-8279 in Bifidobacterium animalis
Subsystem of YL2 (AGStecher/OMM12-Resource), a genome-scale metabolic model of Bifidobacterium animalis. It holds 61 reactions and 6 genes.

1. Butanoate:CoA ligase (AMP-forming), EC 6.2.1.2, 6.2.1.3
   ATP + CoA + Butyrate → H+ + AMP + PPi + Butyryl-CoA  (cytosol)
   Genes: QQQ90106_1 or QQQ90218_1 or QQQ90768_1 or QQQ90980_1

2. Palmitate:CoA ligase (AMP-forming), EC 6.2.1.2, 6.2.1.3
   ATP + CoA + Palmitate → H+ + AMP + PPi + Palmitoyl-CoA  (cytosol)
   Genes: QQQ90106_1 or QQQ90218_1 or QQQ90768_1 or QQQ90980_1

3. FACOAL140(ISO), EC 6.2.1.2, 6.2.1.3
   ATP + CoA + fa1 → AMP + PPi + fa1coa  (cytosol)
   Genes: QQQ90106_1 or QQQ90218_1 or QQQ90768_1 or QQQ90980_1

4. FACOAL150(anteiso), EC 6.2.1.2, 6.2.1.3
   ATP + CoA + fa4 → AMP + PPi + fa4coa  (cytosol)
   Genes: QQQ90106_1 or QQQ90218_1 or QQQ90768_1 or QQQ90980_1

5. FACOAL150(ISO), EC 6.2.1.2, 6.2.1.3
   ATP + CoA + fa3 → AMP + PPi + fa3coa  (cytosol)
   Genes: QQQ90106_1 or QQQ90218_1 or QQQ90768_1 or QQQ90980_1

6. FACOAL160(ISO), EC 6.2.1.2, 6.2.1.3
   ATP + CoA + fa6 → AMP + PPi + fa6coa  (cytosol)
   Genes: QQQ90106_1 or QQQ90218_1 or QQQ90768_1 or QQQ90980_1

7. FACOAL170(anteiso), EC 6.2.1.2, 6.2.1.3
   ATP + CoA + fa12 → AMP + PPi + fa12coa  (cytosol)
   Genes: QQQ90106_1 or QQQ90218_1 or QQQ90768_1 or QQQ90980_1

8. FACOAL170(ISO), EC 6.2.1.2, 6.2.1.3
   ATP + CoA + fa11 → AMP + PPi + fa11coa  (cytosol)
   Genes: QQQ90106_1 or QQQ90218_1 or QQQ90768_1 or QQQ90980_1

9. (3R)-3-Hydroxybutanoyl-[acyl-carrier-protein] hydro-lyase, EC 2.3.1.86
   D-3-Hydroxyhexanoyl-[acp] ⇌ H2O + (2E)-Hexenoyl-[acp]  (cytosol)
   Genes: QQQ90614_1

10. Hexanoyl-[acyl-carrier protein]:oxoacyl- and enoyl-reducing and thioester-hydrolysing), EC 2.3.1.86, 2.3.1.85
   H+ + NADPH + (2E)-Hexenoyl-[acp] → NADP + Hexanoyl-ACP  (cytosol)
   Genes: QQQ90614_1

11. hexanoyl-[acyl-carrier protein]:malonyl-[acyl-carrier-protein] C-acyltransferase (decarboxylating), EC 2.3.1.86
   H+ + Hexanoyl-ACP + Malonyl-acyl-carrierprotein- → CO2 + 3-oxooctanoyl-acp + ACP  (cytosol)
   Genes: QQQ90614_1

12. (3R)-3-Hydroxyoctanoyl-[acyl-carrier-protein]:NADP+ oxidoreductase, EC 2.3.1.86
   NADP + (R)-3-Hydroxyoctanoyl-[acyl-carrier protein] ⇌ H+ + NADPH + 3-oxooctanoyl-acp  (cytosol)
   Genes: QQQ90614_1

13. (3R)-3-Hydroxypalmitoyl-[acyl-carrier-protein] hydro-lyase, EC 2.3.1.86
   R-3-hydroxypalmitoyl-acyl-carrierprotein- ⇌ H2O + (2E)-Hexadecenoyl-[acp]  (cytosol)
   Genes: QQQ90614_1

14. (3R)-3-Hydroxybutanoyl-[acyl-carrier-protein] hydro-lyase, EC 2.3.1.86
   (R)-3-Hydroxyoctanoyl-[acyl-carrier protein] → H2O + (2E)-Octenoyl-[acp]  (cytosol)
   Genes: QQQ90614_1

15. Octanoyl-[acyl-carrier protein]:malonyl-CoA C-acyltransferase(decarboxylating, oxoacyl- and enoyl-reducing and thioester-hydrolysing), EC 2.3.1.86, 2.3.1.85
   H+ + NADPH + (2E)-Octenoyl-[acp] → NADP + Octanoyl-ACP  (cytosol)
   Genes: QQQ90614_1

16. Octanoyl-[acyl-carrier protein]:malonyl-[acyl-carrier-protein] C-acyltransferase (decarboxylating), EC 2.3.1.86
   H+ + Octanoyl-ACP + Malonyl-acyl-carrierprotein- → CO2 + 3-oxodecanoyl-acp + ACP  (cytosol)
   Genes: QQQ90614_1

17. (3R)-3-Hydroxydecanoyl-[acyl-carrier-protein]:NADP+ oxidoreductase, EC 2.3.1.86
   H+ + NADPH + 3-oxodecanoyl-acp → NADP + (R)-3-Hydroxydecanoyl-[acyl-carrier protein]  (cytosol)
   Genes: QQQ90614_1

18. (3R)-3-Hydroxybutanoyl-[acyl-carrier-protein] hydro-lyase, EC 2.3.1.86
   (R)-3-Hydroxydecanoyl-[acyl-carrier protein] ⇌ H2O + (2E)-Decenoyl-[acp]  (cytosol)
   Genes: QQQ90614_1

19. fatty-acyl-ACP hydrolase, EC 3.1.2.14
   H2O + Octanoyl-ACP → H+ + ACP + octanoate  (cytosol)

20. octanoyl-CoA ligase, EC 6.2.1.2, 6.2.1.3
   ATP + CoA + octanoate → H+ + AMP + PPi + Octanoyl-CoA  (cytosol)
   Genes: QQQ90106_1 or QQQ90218_1 or QQQ90768_1 or QQQ90980_1

21. (3R)-3-Hydroxypalmitoyl-[acyl-carrier-protein] hydro-lyase, EC 2.3.1.86
   HMA ⇌ H2O + (2E)-Tetradecenoyl-[acp]  (cytosol)
   Genes: QQQ90614_1

22. (3R)-3-Hydroxypalmitoyl-[acyl-carrier-protein]:NADP+ oxidoreductase, EC 2.3.1.86
   NADP + R-3-hydroxypalmitoyl-acyl-carrierprotein- ⇌ H+ + NADPH + 3-oxohexadecanoyl-acp  (cytosol)
   Genes: QQQ90614_1

23. (3R)-3-Hydroxyhexanoyl-[acyl-carrier-protein]:NADP+ oxidoreductase, EC 2.3.1.86
   NADP + D-3-Hydroxyhexanoyl-[acp] ⇌ H+ + NADPH + 3-Oxohexanoyl-[acp]  (cytosol)
   Genes: QQQ90614_1

24. (3R)-3-Hydroxybutanoyl-[acyl-carrier protein]:NADP+ oxidoreductase, EC 2.3.1.86
   NADP + (R)-3-Hydroxybutanoyl-[acyl-carrier protein] ⇌ H+ + NADPH + Acetoacetyl-ACP  (cytosol)
   Genes: QQQ90614_1

25. (3R)-3-Hydroxydodecanoyl-[acyl-carrier-protein]:NADP+ oxidoreductase, EC 2.3.1.86
   NADP + D-3-Hydroxydodecanoyl-[acp] ⇌ H+ + NADPH + 3-oxododecanoyl-acp  (cytosol)
   Genes: QQQ90614_1

26. (3R)-3-Hydroxytetradecanoyl-[acyl-carrier-protein]:NADP+ oxidoreductase, EC 2.3.1.86
   NADP + HMA ⇌ H+ + NADPH + 3-oxotetradecanoyl-acp  (cytosol)
   Genes: QQQ90614_1

27. Tetradecanoyl-[acyl-carrier protein]:malonyl-[acyl-carrier-protein] C-acyltransferase (decarboxylating), EC 2.3.1.86
   H+ + Myristoyl-ACP + Malonyl-acyl-carrierprotein- → CO2 + 3-oxohexadecanoyl-acp + ACP  (cytosol)
   Genes: QQQ90614_1

28. butyryl-[acyl-carrier protein]:malonyl-[acyl-carrier-protein] C-acyltransferase (decarboxylating), EC 2.3.1.86
   H+ + Butyryl-ACP + Malonyl-acyl-carrierprotein- → CO2 + 3-Oxohexanoyl-[acp] + ACP  (cytosol)
   Genes: QQQ90614_1

29. Acyl-[acyl-carrier-protein]:malonyl-[acyl-carrier-protein] C-acyltransferase (decarboxylating), EC 2.3.1.86
   H+ + Malonyl-acyl-carrierprotein- + Acetyl-ACP → CO2 + Acetoacetyl-ACP + ACP  (cytosol)
   Genes: QQQ90614_1

30. Decanoyl-[acyl-carrier protein]:malonyl-[acyl-carrier-protein] C-acyltransferase (decarboxylating), EC 2.3.1.86
   H+ + Decanoyl-ACP + Malonyl-acyl-carrierprotein- → CO2 + 3-oxododecanoyl-acp + ACP  (cytosol)
   Genes: QQQ90614_1

31. Dodecanoyl-[acyl-carrier protein]: malonyl-CoA C-acyltransferase(decarboxylating, oxoacyl- and enoyl-reducing and thioester-hydrolysing), EC 2.3.1.86, 2.3.1.85
   H+ + NADPH + (2E)-Dodecenoyl-[acp] → NADP + Dodecanoyl-ACP  (cytosol)
   Genes: QQQ90614_1

32. dodecanoyl-[acyl-carrier-protein]:malonyl-[acyl-carrier-protein] C-acyltransferase (decarboxylating), EC 2.3.1.86
   H+ + Dodecanoyl-ACP + Malonyl-acyl-carrierprotein- → CO2 + 3-oxotetradecanoyl-acp + ACP  (cytosol)
   Genes: QQQ90614_1

33. Dodecanoyl-[acyl-carrier-protein] hydrolase, EC 3.1.2.21
   H2O + Dodecanoyl-ACP → H+ + ACP + ddca  (cytosol)
   Genes: QQQ90002_1

34. acyl-coenzyme A ligase, EC 6.2.1.2, 6.2.1.3
   ATP + CoA + ddca → H+ + AMP + PPi + Lauroyl-CoA  (cytosol)
   Genes: QQQ90106_1 or QQQ90218_1 or QQQ90768_1 or QQQ90980_1

35. fatty-acyl-ACP hydrolase, EC 3.1.2.14
   H2O + Decanoyl-ACP → H+ + ACP + Decanoate  (cytosol)

36. fatty-acid--CoA ligase (decanoate), peroxisomal, EC 6.2.1.2, 6.2.1.3
   ATP + CoA + Decanoate → H+ + AMP + PPi + Decanoyl-CoA  (cytosol)
   Genes: QQQ90106_1 or QQQ90218_1 or QQQ90768_1 or QQQ90980_1

37. fatty-acyl-ACP hydrolase, EC 3.1.2.14
   H2O + Myristoyl-ACP → H+ + ACP + Myristic acid  (cytosol)

38. acyl-coenzyme A ligase, EC 6.2.1.2, 6.2.1.3
   ATP + CoA + Myristic acid → H+ + AMP + PPi + Myristoyl-CoA  (cytosol)
   Genes: QQQ90106_1 or QQQ90218_1 or QQQ90768_1 or QQQ90980_1

39. fatty-acid-CoA ligase (decanoate transport via vectoral Co-A coupling), EC 6.2.1.2, 6.2.1.3
   ATP [cytosol] + CoA [cytosol] + H+ [extracellular space] + Decanoate [extracellular space] → 2 H+ [cytosol] + AMP [cytosol] + PPi [cytosol] + Decanoyl-CoA [cytosol]
   Genes: QQQ90106_1 or QQQ90218_1 or QQQ90768_1 or QQQ90980_1

40. fatty-acid-CoA ligase (dodecanoate transport via vectoral Co-A coupling), EC 6.2.1.2, 6.2.1.3
   ATP [cytosol] + CoA [cytosol] + H+ [extracellular space] + ddca [extracellular space] → 2 H+ [cytosol] + AMP [cytosol] + PPi [cytosol] + Lauroyl-CoA [cytosol]
   Genes: QQQ90106_1 or QQQ90218_1 or QQQ90768_1 or QQQ90980_1

41. fatty-acid-CoA ligase (tetradecanoate transport via vectoral Co-A coupling), EC 6.2.1.2, 6.2.1.3
   ATP [cytosol] + CoA [cytosol] + H+ [extracellular space] + Myristic acid [extracellular space] → 2 H+ [cytosol] + AMP [cytosol] + PPi [cytosol] + Myristoyl-CoA [cytosol]
   Genes: QQQ90106_1 or QQQ90218_1 or QQQ90768_1 or QQQ90980_1

42. fatty-acid-CoA ligase (tetradecenoate transport via vectoral Co-A coupling), EC 6.2.1.2, 6.2.1.3
   ATP [cytosol] + CoA [cytosol] + H+ [extracellular space] + tetradecenoate [extracellular space] → H+ [cytosol] + AMP [cytosol] + PPi [cytosol] + Tetradecenoyl-CoA [cytosol]
   Genes: QQQ90106_1 or QQQ90218_1 or QQQ90768_1 or QQQ90980_1

43. fatty-acid-CoA ligase (hexadecanoate transport via vectoral Co-A coupling), EC 6.2.1.2, 6.2.1.3
   ATP [cytosol] + CoA [cytosol] + H+ [extracellular space] + Palmitate [extracellular space] → 2 H+ [cytosol] + AMP [cytosol] + PPi [cytosol] + Palmitoyl-CoA [cytosol]
   Genes: QQQ90106_1 or QQQ90218_1 or QQQ90768_1 or QQQ90980_1

44. fatty-acid-CoA ligase (hexadecenoate transport via vectoral Co-A coupling), EC 6.2.1.2, 6.2.1.3
   ATP [cytosol] + CoA [cytosol] + H+ [extracellular space] + hexadecenoate [extracellular space] → H+ [cytosol] + AMP [cytosol] + PPi [cytosol] + Hexadecenoyl-CoA [cytosol]
   Genes: QQQ90106_1 or QQQ90218_1 or QQQ90768_1 or QQQ90980_1

45. fatty-acid-CoA ligase (octadecanoate transport via vectoral Co-A coupling), EC 6.2.1.2, 6.2.1.3
   ATP [cytosol] + CoA [cytosol] + H+ [extracellular space] + ocdca [extracellular space] → 2 H+ [cytosol] + AMP [cytosol] + PPi [cytosol] + strcoa [cytosol]
   Genes: QQQ90106_1 or QQQ90218_1 or QQQ90768_1 or QQQ90980_1

46. fatty-acid-CoA ligase (octadecenoate transport via vectoral Co-A coupling), EC 6.2.1.2, 6.2.1.3
   ATP [cytosol] + CoA [cytosol] + H+ [extracellular space] + octadecenoate [extracellular space] → H+ [cytosol] + AMP [cytosol] + PPi [cytosol] + Octadecenoyl-CoA [cytosol]
   Genes: QQQ90106_1 or QQQ90218_1 or QQQ90768_1 or QQQ90980_1

47. fatty-acid-CoA ligase (hexanoate transport via vectoral Co-A coupling), EC 6.2.1.2, 6.2.1.3
   ATP [cytosol] + CoA [cytosol] + H+ [extracellular space] + Hexanoate [extracellular space] → 2 H+ [cytosol] + AMP [cytosol] + PPi [cytosol] + Hexanoyl-CoA [cytosol]
   Genes: QQQ90106_1 or QQQ90218_1 or QQQ90768_1 or QQQ90980_1

48. fatty-acid-CoA ligase (octanoate transport via vectoral Co-A coupling), EC 6.2.1.2, 6.2.1.3
   ATP [cytosol] + CoA [cytosol] + H+ [extracellular space] + octanoate [extracellular space] → 2 H+ [cytosol] + AMP [cytosol] + PPi [cytosol] + Octanoyl-CoA [cytosol]
   Genes: QQQ90106_1 or QQQ90218_1 or QQQ90768_1 or QQQ90980_1

49. fatty-acid--CoA ligase (octadecynoate), EC 6.2.1.2, 6.2.1.3
   ATP + CoA + octadecynoate → AMP + PPi + Octadecynoyl-CoA  (cytosol)
   Genes: QQQ90106_1 or QQQ90218_1 or QQQ90768_1 or QQQ90980_1

50. fatty-acyl-ACP hydrolase, EC 3.1.2.14
   H2O + Octadecanoyl-ACP → H+ + ACP + ocdca  (cytosol)

51. acyl-coenzyme A ligase, EC 6.2.1.2, 6.2.1.3
   ATP + CoA + ocdca → H+ + AMP + PPi + strcoa  (cytosol)
   Genes: QQQ90106_1 or QQQ90218_1 or QQQ90768_1 or QQQ90980_1

52. fatty-acid--CoA ligase (Iso-C16:1), EC 6.2.1.2, 6.2.1.3
   ATP + CoA + Fatty acid (Iso-C16:1) ⇌ H+ + AMP + PPi + Iso-C16:1 CoA  (cytosol)
   Genes: QQQ90106_1 or QQQ90218_1 or QQQ90768_1 or QQQ90980_1

53. fatty-acid--CoA ligase (anteiso-C17:1), EC 6.2.1.2, 6.2.1.3
   ATP + CoA + Fatty acid (Anteiso-C17:1) ⇌ H+ + AMP + PPi + Anteiso-C17:1 CoA  (cytosol)
   Genes: QQQ90106_1 or QQQ90218_1 or QQQ90768_1 or QQQ90980_1

54. fatty-acid--CoA ligase (Iso-C17:1), EC 6.2.1.2, 6.2.1.3
   ATP + CoA + Fatty acid (Iso-C17:1) ⇌ H+ + AMP + PPi + Iso-C17:1 CoA  (cytosol)
   Genes: QQQ90106_1 or QQQ90218_1 or QQQ90768_1 or QQQ90980_1

55. fatty-acid--CoA ligase (Iso-C14:0), EC 6.2.1.2, 6.2.1.3
   ATP + CoA + fa1 → AMP + PPi + Iso-C14:0 CoA  (cytosol)
   Genes: QQQ90106_1 or QQQ90218_1 or QQQ90768_1 or QQQ90980_1

56. fatty-acid--CoA ligase (anteiso-C15:0), EC 6.2.1.2, 6.2.1.3
   ATP + CoA + fa4 → AMP + PPi + Anteiso-C15:0 CoA  (cytosol)
   Genes: QQQ90106_1 or QQQ90218_1 or QQQ90768_1 or QQQ90980_1

57. fatty-acid--CoA ligase (Iso-C15:0), EC 6.2.1.2, 6.2.1.3
   ATP + CoA + fa3 → AMP + PPi + Iso-C15:0 CoA  (cytosol)
   Genes: QQQ90106_1 or QQQ90218_1 or QQQ90768_1 or QQQ90980_1

58. fatty-acid--CoA ligase (Iso-C16:0), EC 6.2.1.2, 6.2.1.3
   ATP + CoA + fa6 → AMP + PPi + Iso-C16:0 CoA  (cytosol)
   Genes: QQQ90106_1 or QQQ90218_1 or QQQ90768_1 or QQQ90980_1

59. fatty-acid--CoA ligase (Iso-C17:0), EC 6.2.1.2, 6.2.1.3
   ATP + CoA + fa11 → AMP + PPi + Iso-C17:0 CoA  (cytosol)
   Genes: QQQ90106_1 or QQQ90218_1 or QQQ90768_1 or QQQ90980_1

60. acyl coa transferase (c18:1(c9)), EC 6.2.1.2, 6.2.1.3
   ATP + CoA + Oleate → H+ + AMP + PPi + cis-octadec-9-enoyl-coa  (cytosol)
   Genes: QQQ90106_1 or QQQ90218_1 or QQQ90768_1 or QQQ90980_1

61. RXN-9548, EC 3.1.2.14
   H2O + Stearoyl-[acyl-carrier protein] → H+ + ACP + ocdca  (cytosol)

Genes: QQQ90106_1, QQQ90218_1, QQQ90768_1, QQQ90980_1, QQQ90614_1, QQQ90002_1